One subsystem of EMBL GEMs Tessaracoccus massiliensis SIT6, a genome-scale metabolic model of Tessaracoccus massiliensis SIT6: 5 reactions and 5 genes.
The model file names no subsystems; reactions are grouped by the subsystem or pathway that their identifiers have in BiGG, VMH, KEGG or MetaCyc, so a group may be only a fragment of its pathway.

reaction | equation | compartment | EC | gene rule | PMID
Beta-glucosidase | H2O + Cellobiose -> 2 D-Glucose | cytosol | 3.2.1.74 | WP_052459874.1 | -
Beta-fructofuranosidase | H2O + Alpha,alpha'-Trehalose 6-phosphate -> D-Fructose + D-Glucose 6-phosphate | cytosol | - | WP_040283858.1 | -
Maltose 6  phosphate glucosidase | H2O + Maltose 6'-phosphate -> D-Glucose 6-phosphate + D-Glucose | cytosol | 3.2.1.122 | WP_040283858.1 | -
Alpha glucosidase | H2O + Maltose -> 2 D-Glucose | cytosol | 3.2.1.20 | WP_040282176.1 or WP_040284122.1 | -
Maltose phosphorylase | Maltose + Phosphate -> D-Glucose + Beta D Glucose 1 phosphate | cytosol | 2.4.1.8 | WP_040281776.1 | -

Genes: WP_052459874.1, WP_040283858.1, WP_040282176.1, WP_040284122.1, WP_040281776.1

Subsystem: Starch and sucrose metabolism